Pathway: Metabolic pathways - Talaromyces rugulosus (part 1 of 10)
KEGG pathway trg01100
Organism: Talaromyces rugulosus (Eukaryotes > Fungi > Ascomycetes > Eurotiomycetes)
Genes are placed on KEGG's reference pathway by orthology. The organism may not use every step.
Class: Pathway map

## Fatty acid biosynthesis, elongation (module M00083, complete in this genome)
1) Acetyl-[acyl-carrier protein] + Malonyl-[acyl-carrier protein] <=> Acetoacetyl-[acp]. Acetyl-[acyl-carrier protein] + Malonyl-[acyl-carrier protein] <=> Acetoacetyl-[acp] + CO2 + Acyl-carrier protein (R04355, EC 2.3.1.179, 2.3.1.86). Catalysed by fatty acid synthase subunit alpha, fungi type: TRUGW13939_07284, TRUGW13939_10099; 3-oxoacyl-[acyl-carrier-protein] synthase II: TRUGW13939_06296.
2) Acetoacetyl-[acp] <=> (3R)-3-Hydroxybutanoyl-[acyl-carrier protein]. (3R)-3-Hydroxybutanoyl-[acyl-carrier protein] + NADP+ <=> Acetoacetyl-[acp] + NADPH + H+ (R04533, EC 1.1.1.100, 2.3.1.86). Catalysed by 3-oxoacyl-[acyl-carrier protein] reductase: TRUGW13939_01656, TRUGW13939_04359, TRUGW13939_04444, TRUGW13939_08435, TRUGW13939_11664; fatty acid synthase subunit alpha, fungi type: TRUGW13939_07284, TRUGW13939_10099.
3) (3R)-3-Hydroxybutanoyl-[acyl-carrier protein] <=> But-2-enoyl-[acyl-carrier protein]. (3R)-3-Hydroxybutanoyl-[acyl-carrier protein] <=> But-2-enoyl-[acyl-carrier protein] + H2O (R04428, EC 2.3.1.86). Catalysed by fatty acid synthase subunit beta, fungi type: TRUGW13939_07283, TRUGW13939_10098.
4) But-2-enoyl-[acyl-carrier protein] <=> Butyryl-[acp]. Butyryl-[acp] + NADP+ <=> But-2-enoyl-[acyl-carrier protein] + NADPH + H+ (R04430, EC 2.3.1.86, 1.3.1.-). Catalysed by fatty acid synthase subunit beta, fungi type: TRUGW13939_07283, TRUGW13939_10098; mitochondrial enoyl-[acyl-carrier protein] reductase / trans-2-enoyl-CoA reductase: TRUGW13939_07295.
5) Butyryl-[acp] + Malonyl-[acyl-carrier protein] <=> 3-Oxohexanoyl-[acp]. Butyryl-[acp] + Malonyl-[acyl-carrier protein] <=> 3-Oxohexanoyl-[acp] + CO2 + Acyl-carrier protein (R04952, EC 2.3.1.179, 2.3.1.86). Catalysed by fatty acid synthase subunit alpha, fungi type: TRUGW13939_07284, TRUGW13939_10099; 3-oxoacyl-[acyl-carrier-protein] synthase II: TRUGW13939_06296.
6) 3-Oxohexanoyl-[acp] <=> (3R)-3-Hydroxyhexanoyl-[acyl-carrier protein]. (3R)-3-Hydroxyhexanoyl-[acyl-carrier protein] + NADP+ <=> 3-Oxohexanoyl-[acp] + NADPH + H+ (R04953, EC 1.1.1.100, 2.3.1.86). Catalysed by 3-oxoacyl-[acyl-carrier protein] reductase: TRUGW13939_01656, TRUGW13939_04359, TRUGW13939_04444, TRUGW13939_08435, TRUGW13939_11664; fatty acid synthase subunit alpha, fungi type: TRUGW13939_07284, TRUGW13939_10099.
7) (3R)-3-Hydroxyhexanoyl-[acyl-carrier protein] <=> trans-Hex-2-enoyl-[acp]. (3R)-3-Hydroxyhexanoyl-[acyl-carrier protein] <=> trans-Hex-2-enoyl-[acp] + H2O (R04954, EC 2.3.1.86). Catalysed by fatty acid synthase subunit beta, fungi type: TRUGW13939_07283, TRUGW13939_10098.
8) trans-Hex-2-enoyl-[acp] <=> Hexanoyl-[acp]. Hexanoyl-[acp] + NADP+ <=> trans-Hex-2-enoyl-[acp] + NADPH + H+ (R04956, EC 2.3.1.86, 1.3.1.-). Catalysed by fatty acid synthase subunit beta, fungi type: TRUGW13939_07283, TRUGW13939_10098; mitochondrial enoyl-[acyl-carrier protein] reductase / trans-2-enoyl-CoA reductase: TRUGW13939_07295.
9) Hexanoyl-[acp] + Malonyl-[acyl-carrier protein] <=> 3-Oxooctanoyl-[acp]. Hexanoyl-[acp] + Malonyl-[acyl-carrier protein] <=> 3-Oxooctanoyl-[acp] + CO2 + Acyl-carrier protein (R04957, EC 2.3.1.179, 2.3.1.86). Catalysed by fatty acid synthase subunit alpha, fungi type: TRUGW13939_07284, TRUGW13939_10099; 3-oxoacyl-[acyl-carrier-protein] synthase II: TRUGW13939_06296.
10) 3-Oxooctanoyl-[acp] <=> (3R)-3-Hydroxyoctanoyl-[acyl-carrier protein]. (3R)-3-Hydroxyoctanoyl-[acyl-carrier protein] + NADP+ <=> 3-Oxooctanoyl-[acp] + NADPH + H+ (R04536, EC 1.1.1.100, 2.3.1.86). Catalysed by 3-oxoacyl-[acyl-carrier protein] reductase: TRUGW13939_01656, TRUGW13939_04359, TRUGW13939_04444, TRUGW13939_08435, TRUGW13939_11664; fatty acid synthase subunit alpha, fungi type: TRUGW13939_07284, TRUGW13939_10099.
11) (3R)-3-Hydroxyoctanoyl-[acyl-carrier protein] <=> trans-Oct-2-enoyl-[acp]. (3R)-3-Hydroxyoctanoyl-[acyl-carrier protein] <=> trans-Oct-2-enoyl-[acp] + H2O (R04537, EC 2.3.1.86). Catalysed by fatty acid synthase subunit beta, fungi type: TRUGW13939_07283, TRUGW13939_10098.
12) trans-Oct-2-enoyl-[acp] <=> Octanoyl-[acp]. Octanoyl-[acp] + NADP+ <=> trans-Oct-2-enoyl-[acp] + NADPH + H+ (R04959, EC 2.3.1.86, 1.3.1.-). Catalysed by fatty acid synthase subunit beta, fungi type: TRUGW13939_07283, TRUGW13939_10098; mitochondrial enoyl-[acyl-carrier protein] reductase / trans-2-enoyl-CoA reductase: TRUGW13939_07295.
13) Octanoyl-[acp] + Malonyl-[acyl-carrier protein] <=> 3-Oxodecanoyl-[acp]. Octanoyl-[acp] + Malonyl-[acyl-carrier protein] <=> 3-Oxodecanoyl-[acp] + CO2 + Acyl-carrier protein (R04960, EC 2.3.1.179, 2.3.1.86). Catalysed by fatty acid synthase subunit alpha, fungi type: TRUGW13939_07284, TRUGW13939_10099; 3-oxoacyl-[acyl-carrier-protein] synthase II: TRUGW13939_06296.
14) 3-Oxodecanoyl-[acp] <=> (3R)-3-Hydroxydecanoyl-[acyl-carrier protein]. (3R)-3-Hydroxydecanoyl-[acyl-carrier protein] + NADP+ <=> 3-Oxodecanoyl-[acp] + NADPH (R04534, EC 1.1.1.100, 2.3.1.86). Catalysed by 3-oxoacyl-[acyl-carrier protein] reductase: TRUGW13939_01656, TRUGW13939_04359, TRUGW13939_04444, TRUGW13939_08435, TRUGW13939_11664; fatty acid synthase subunit alpha, fungi type: TRUGW13939_07284, TRUGW13939_10099.
15) (3R)-3-Hydroxydecanoyl-[acyl-carrier protein] <=> trans-Dec-2-enoyl-[acp]. (3R)-3-Hydroxydecanoyl-[acyl-carrier protein] <=> trans-Dec-2-enoyl-[acp] + H2O (R04535, EC 2.3.1.86). Catalysed by fatty acid synthase subunit beta, fungi type: TRUGW13939_07283, TRUGW13939_10098.
16) trans-Dec-2-enoyl-[acp] <=> Decanoyl-[acp]. Decanoyl-[acp] + NADP+ <=> trans-Dec-2-enoyl-[acp] + NADPH + H+ (R04962, EC 2.3.1.86, 1.3.1.-). Catalysed by fatty acid synthase subunit beta, fungi type: TRUGW13939_07283, TRUGW13939_10098; mitochondrial enoyl-[acyl-carrier protein] reductase / trans-2-enoyl-CoA reductase: TRUGW13939_07295.
17) Decanoyl-[acp] + Malonyl-[acyl-carrier protein] <=> 3-Oxododecanoyl-[acp]. Decanoyl-[acp] + Malonyl-[acyl-carrier protein] <=> 3-Oxododecanoyl-[acp] + CO2 + Acyl-carrier protein (R04963, EC 2.3.1.179, 2.3.1.86). Catalysed by fatty acid synthase subunit alpha, fungi type: TRUGW13939_07284, TRUGW13939_10099; 3-oxoacyl-[acyl-carrier-protein] synthase II: TRUGW13939_06296.
18) 3-Oxododecanoyl-[acp] <=> (3R)-3-Hydroxydodecanoyl-[acyl-carrier protein]. (3R)-3-Hydroxydodecanoyl-[acyl-carrier protein] + NADP+ <=> 3-Oxododecanoyl-[acp] + NADPH + H+ (R04964, EC 1.1.1.100, 2.3.1.86). Catalysed by 3-oxoacyl-[acyl-carrier protein] reductase: TRUGW13939_01656, TRUGW13939_04359, TRUGW13939_04444, TRUGW13939_08435, TRUGW13939_11664; fatty acid synthase subunit alpha, fungi type: TRUGW13939_07284, TRUGW13939_10099.
19) (3R)-3-Hydroxydodecanoyl-[acyl-carrier protein] <=> trans-Dodec-2-enoyl-[acp]. (3R)-3-Hydroxydodecanoyl-[acyl-carrier protein] <=> trans-Dodec-2-enoyl-[acp] + H2O (R04965, EC 2.3.1.86). Catalysed by fatty acid synthase subunit beta, fungi type: TRUGW13939_07283, TRUGW13939_10098.
20) trans-Dodec-2-enoyl-[acp] <=> Dodecanoyl-[acyl-carrier protein]. Dodecanoyl-[acyl-carrier protein] + NADP+ <=> trans-Dodec-2-enoyl-[acp] + NADPH + H+ (R04725, EC 2.3.1.86, 1.3.1.-). Catalysed by fatty acid synthase subunit beta, fungi type: TRUGW13939_07283, TRUGW13939_10098; mitochondrial enoyl-[acyl-carrier protein] reductase / trans-2-enoyl-CoA reductase: TRUGW13939_07295.
21) Dodecanoyl-[acyl-carrier protein] + Malonyl-[acyl-carrier protein] <=> 3-Oxotetradecanoyl-[acp]. Dodecanoyl-[acyl-carrier protein] + Malonyl-[acyl-carrier protein] <=> 3-Oxotetradecanoyl-[acp] + CO2 + Acyl-carrier protein (R04726, EC 2.3.1.179, 2.3.1.86). Catalysed by fatty acid synthase subunit alpha, fungi type: TRUGW13939_07284, TRUGW13939_10099; 3-oxoacyl-[acyl-carrier-protein] synthase II: TRUGW13939_06296.
22) 3-Oxotetradecanoyl-[acp] <=> (3R)-3-Hydroxytetradecanoyl-[acyl-carrier protein]. (3R)-3-Hydroxytetradecanoyl-[acyl-carrier protein] + NADP+ <=> 3-Oxotetradecanoyl-[acp] + NADPH + H+ (R04566, EC 1.1.1.100, 2.3.1.86). Catalysed by 3-oxoacyl-[acyl-carrier protein] reductase: TRUGW13939_01656, TRUGW13939_04359, TRUGW13939_04444, TRUGW13939_08435, TRUGW13939_11664; fatty acid synthase subunit alpha, fungi type: TRUGW13939_07284, TRUGW13939_10099.
23) (3R)-3-Hydroxytetradecanoyl-[acyl-carrier protein] <=> trans-Tetradec-2-enoyl-[acp]. (3R)-3-Hydroxytetradecanoyl-[acyl-carrier protein] <=> trans-Tetradec-2-enoyl-[acp] + H2O (R04568, EC 2.3.1.86). Catalysed by fatty acid synthase subunit beta, fungi type: TRUGW13939_07283, TRUGW13939_10098.
24) trans-Tetradec-2-enoyl-[acp] <=> Tetradecanoyl-[acp]. Tetradecanoyl-[acp] + NADP+ <=> trans-Tetradec-2-enoyl-[acp] + NADPH + H+ (R04967, EC 2.3.1.86, 1.3.1.-). Catalysed by fatty acid synthase subunit beta, fungi type: TRUGW13939_07283, TRUGW13939_10098; mitochondrial enoyl-[acyl-carrier protein] reductase / trans-2-enoyl-CoA reductase: TRUGW13939_07295.
25) Tetradecanoyl-[acp] + Malonyl-[acyl-carrier protein] <=> 3-Oxohexadecanoyl-[acp]. Tetradecanoyl-[acp] + Malonyl-[acyl-carrier protein] <=> 3-Oxohexadecanoyl-[acp] + CO2 + Acyl-carrier protein (R04968, EC 2.3.1.179, 2.3.1.86). Catalysed by fatty acid synthase subunit alpha, fungi type: TRUGW13939_07284, TRUGW13939_10099; 3-oxoacyl-[acyl-carrier-protein] synthase II: TRUGW13939_06296.
26) 3-Oxohexadecanoyl-[acp] <=> (3R)-3-Hydroxypalmitoyl-[acyl-carrier protein]. (3R)-3-Hydroxypalmitoyl-[acyl-carrier protein] + NADP+ <=> 3-Oxohexadecanoyl-[acp] + NADPH + H+ (R04543, EC 1.1.1.100, 2.3.1.86). Catalysed by 3-oxoacyl-[acyl-carrier protein] reductase: TRUGW13939_01656, TRUGW13939_04359, TRUGW13939_04444, TRUGW13939_08435, TRUGW13939_11664; fatty acid synthase subunit alpha, fungi type: TRUGW13939_07284, TRUGW13939_10099.
27) (3R)-3-Hydroxypalmitoyl-[acyl-carrier protein] <=> trans-Hexadec-2-enoyl-[acp]. (3R)-3-Hydroxypalmitoyl-[acyl-carrier protein] <=> trans-Hexadec-2-enoyl-[acp] + H2O (R04544, EC 2.3.1.86). Catalysed by fatty acid synthase subunit beta, fungi type: TRUGW13939_07283, TRUGW13939_10098.
28) trans-Hexadec-2-enoyl-[acp] <=> Hexadecanoyl-[acp]. Hexadecanoyl-[acp] + NADP+ <=> trans-Hexadec-2-enoyl-[acp] + NADPH + H+ (R04970, EC 2.3.1.86, 1.3.1.-). Catalysed by fatty acid synthase subunit beta, fungi type: TRUGW13939_07283, TRUGW13939_10098; mitochondrial enoyl-[acyl-carrier protein] reductase / trans-2-enoyl-CoA reductase: TRUGW13939_07295.

## Ergocalciferol biosynthesis, FPP => ergosterol/ergocalciferol (module M00102, complete in this genome)
1) trans,trans-Farnesyl diphosphate <=> Presqualene diphosphate. 2 trans,trans-Farnesyl diphosphate <=> Diphosphate + Presqualene diphosphate (R00702, EC 2.5.1.21). Catalysed by farnesyl-diphosphate farnesyltransferase: TRUGW13939_11746.
2) Presqualene diphosphate <=> Squalene. Presqualene diphosphate + NADPH + H+ <=> Diphosphate + Squalene + NADP+ (R02872, EC 2.5.1.21). Catalysed by farnesyl-diphosphate farnesyltransferase: TRUGW13939_11746.
3) Squalene <=> (S)-2,3-Epoxysqualene. Squalene + Oxygen + [Reduced NADPH---hemoprotein reductase] <=> (S)-2,3-Epoxysqualene + [Oxidized NADPH---hemoprotein reductase] + H2O (R02874, EC 1.14.14.17). Catalysed by squalene monooxygenase: TRUGW13939_08216.
4) (S)-2,3-Epoxysqualene <=> Lanosterol (R03199, EC 5.4.99.7). Catalysed by lanosterol synthase: TRUGW13939_08302.
5) Lanosterol <=> 4,4-Dimethyl-5alpha-cholesta-8,14,24-trien-3beta-ol. Lanosterol + 3 [Reduced NADPH---hemoprotein reductase] + 3 Oxygen <=> 4,4-Dimethyl-5alpha-cholesta-8,14,24-trien-3beta-ol + Formate + 3 [Oxidized NADPH---hemoprotein reductase] + 4 H2O (R05640, EC 1.14.14.154). Catalysed by sterol 14alpha-demethylase: TRUGW13939_11895.
6) 4,4-Dimethyl-5alpha-cholesta-8,14,24-trien-3beta-ol <=> 14-Demethyllanosterol. 14-Demethyllanosterol + NADP+ <=> 4,4-Dimethyl-5alpha-cholesta-8,14,24-trien-3beta-ol + NADPH + H+ (R05639, EC 1.3.1.70). Catalysed by Delta14-sterol reductase: TRUGW13939_03742.
7) 14-Demethyllanosterol <=> 4alpha-Methylzymosterol-4-carboxylate. 14-Demethyllanosterol + 6 Ferrocytochrome b5 + 3 Oxygen + 6 H+ <=> 4alpha-Methylzymosterol-4-carboxylate + 6 Ferricytochrome b5 + 4 H2O (R07509, EC 1.14.18.9). Catalysed by methylsterol monooxygenase: TRUGW13939_02030.
8) 4alpha-Methylzymosterol-4-carboxylate <=> 3-Keto-4-methylzymosterol. 4alpha-Methylzymosterol-4-carboxylate + NADP+ <=> 3-Keto-4-methylzymosterol + NADPH + H+ + CO2 (R07494, EC 1.1.1.170). Catalysed by sterol-4alpha-carboxylate 3-dehydrogenase (decarboxylating): TRUGW13939_00828, TRUGW13939_02396, TRUGW13939_09934.
9) 3-Keto-4-methylzymosterol <=> 4alpha-Methylzymosterol. 3-Keto-4-methylzymosterol + NADPH + H+ <=> 4alpha-Methylzymosterol + NADP+ (R07495, EC 1.1.1.270). Catalysed by 3-keto steroid reductase: TRUGW13939_02849.
10) 4alpha-Methylzymosterol <=> 4alpha-Carboxy-5alpha-cholesta-8,24-dien-3beta-ol. 4alpha-Methylzymosterol + 6 Ferrocytochrome b5 + 3 Oxygen + 6 H+ <=> 4alpha-Carboxy-5alpha-cholesta-8,24-dien-3beta-ol + 6 Ferricytochrome b5 + 4 H2O (R12403, EC 1.14.18.9). Catalysed by methylsterol monooxygenase: TRUGW13939_02030.
11) 4alpha-Carboxy-5alpha-cholesta-8,24-dien-3beta-ol <=> Zymosterone. 4alpha-Carboxy-5alpha-cholesta-8,24-dien-3beta-ol + NADP+ <=> Zymosterone + NADPH + H+ + CO2 (R12404, EC 1.1.1.170). Catalysed by sterol-4alpha-carboxylate 3-dehydrogenase (decarboxylating): TRUGW13939_00828, TRUGW13939_02396, TRUGW13939_09934.
12) Zymosterone <=> Zymosterol. Zymosterone + NADPH + H+ <=> Zymosterol + NADP+ (R12405, EC 1.1.1.270). Catalysed by 3-keto steroid reductase: TRUGW13939_02849.
13) Zymosterol <=> Fecosterol. S-Adenosyl-L-methionine + Zymosterol <=> S-Adenosyl-L-homocysteine + Fecosterol (R04427, EC 2.1.1.41). Catalysed by sterol 24-C-methyltransferase: TRUGW13939_07336.
14) Fecosterol <=> Episterol (R07497). Catalysed by C-8 sterol isomerase: TRUGW13939_00509.
15) Episterol <=> 5-Dehydroepisterol. Episterol + 2 Ferrocytochrome b5 + Oxygen + 2 H+ <=> 5-Dehydroepisterol + 2 Ferricytochrome b5 + 2 H2O (R07491, EC 1.14.19.20). Catalysed by Delta7-sterol 5-desaturase: TRUGW13939_07266, TRUGW13939_09806.
16) 5-Dehydroepisterol <=> Ergosta-5,7,22,24(28)-tetraen-3beta-ol. 5-Dehydroepisterol + NADPH + H+ + Oxygen <=> Ergosta-5,7,22,24(28)-tetraen-3beta-ol + NADP+ + 2 H2O (R07506, EC 1.14.19.41). Catalysed by sterol 22-desaturase: TRUGW13939_00550, TRUGW13939_08662.
17) Ergosta-5,7,22,24(28)-tetraen-3beta-ol <=> Ergosterol. Ergosterol + NADP+ <=> Ergosta-5,7,22,24(28)-tetraen-3beta-ol + NADPH + H+ (R05641, EC 1.3.1.71). Catalysed by Delta24(24(1))-sterol reductase: TRUGW13939_11455.
18) Ergosterol <=> Vitamin D2. Ergosterol + hn <=> Vitamin D2 (R03677). Non-enzymatic.

## Pentose phosphate pathway (Pentose phosphate cycle) (module M00004, complete in this genome)
1) beta-D-Glucose 6-phosphate <=> D-Glucono-1,5-lactone 6-phosphate. beta-D-Glucose 6-phosphate + NADP+ <=> D-Glucono-1,5-lactone 6-phosphate + NADPH + H+ (R02736, EC 1.1.1.363, 1.1.1.49). Catalysed by glucose-6-phosphate 1-dehydrogenase: TRUGW13939_04541. Alternatively: beta-D-Glucose 6-phosphate + NAD+ <=> D-Glucono-1,5-lactone 6-phosphate + NADH + H+ (R10907, EC 1.1.1.363). Catalysed by glucose-6-phosphate 1-dehydrogenase: TRUGW13939_04541.
2) D-Glucono-1,5-lactone 6-phosphate <=> 6-Phospho-D-gluconate. D-Glucono-1,5-lactone 6-phosphate + H2O <=> 6-Phospho-D-gluconate (R02035, EC 3.1.1.31). Catalysed by 6-phosphogluconolactonase: TRUGW13939_00370.
3) 6-Phospho-D-gluconate <=> D-Ribulose 5-phosphate. 6-Phospho-D-gluconate + NADP+ <=> D-Ribulose 5-phosphate + CO2 + NADPH + H+ (R01528, EC 1.1.1.44). Catalysed by 6-phosphogluconate dehydrogenase: TRUGW13939_06452, TRUGW13939_06545. Alternatively: 6-Phospho-D-gluconate + NAD+ <=> D-Ribulose 5-phosphate + CO2 + NADH + H+ (R10221, EC 1.1.1.343). Catalysed by 6-phosphogluconate dehydrogenase: TRUGW13939_06452, TRUGW13939_06545.
4) D-Ribulose 5-phosphate <=> D-Xylulose 5-phosphate (R01529, EC 5.1.3.1). Catalysed by ribulose-phosphate 3-epimerase: TRUGW13939_10933.
5) From the product of step 3: D-Ribulose 5-phosphate <=> D-Ribose 5-phosphate. D-Ribose 5-phosphate <=> D-Ribulose 5-phosphate (R01056, EC 5.3.1.6). Catalysed by ribose 5-phosphate isomerase A: TRUGW13939_05250; ribose 5-phosphate isomerase B: TRUGW13939_07774.
6) D-Ribose 5-phosphate + D-Xylulose 5-phosphate <=> Sedoheptulose 7-phosphate + D-Glyceraldehyde 3-phosphate. Sedoheptulose 7-phosphate + D-Glyceraldehyde 3-phosphate <=> D-Ribose 5-phosphate + D-Xylulose 5-phosphate (R01641, EC 2.2.1.1). Catalysed by transketolase: TRUGW13939_09385.
7) Sedoheptulose 7-phosphate + D-Glyceraldehyde 3-phosphate <=> D-Erythrose 4-phosphate + D-Fructose 6-phosphate (R08575, EC 2.2.1.2). Catalysed by transaldolase: TRUGW13939_05347, TRUGW13939_10667.
8) D-Erythrose 4-phosphate + D-Xylulose 5-phosphate <=> D-Fructose 6-phosphate + D-Glyceraldehyde 3-phosphate. D-Fructose 6-phosphate + D-Glyceraldehyde 3-phosphate <=> D-Erythrose 4-phosphate + D-Xylulose 5-phosphate (R01067, EC 2.2.1.1). Catalysed by transketolase: TRUGW13939_09385.
9) D-Fructose 6-phosphate <=> alpha-D-Glucose 6-phosphate. alpha-D-Glucose 6-phosphate <=> D-Fructose 6-phosphate (R13199, EC 5.3.1.9). Catalysed by glucose-6-phosphate isomerase: TRUGW13939_01874.
10) alpha-D-Glucose 6-phosphate <=> beta-D-Glucose 6-phosphate (R02739, EC 5.1.3.15, 5.3.1.9). Catalysed by glucose-6-phosphate 1-epimerase: TRUGW13939_00741; glucose-6-phosphate isomerase: TRUGW13939_01874.

## Valine/isoleucine biosynthesis, pyruvate => valine / 2-oxobutanoate => isoleucine (module M00019, complete in this genome)
1) Pyruvate <=> (S)-2-Acetolactate. (S)-2-Acetolactate + CO2 <=> 2 Pyruvate (R00226, EC 2.2.1.6). Catalysed by acetolactate synthase I/II/III large subunit: TRUGW13939_04376; acetolactate synthase I/III small subunit: TRUGW13939_03393.
2) (S)-2-Acetolactate <=> 3-Hydroxy-3-methyl-2-oxobutanoic acid (R05071, EC 1.1.1.86). Catalysed by ketol-acid reductoisomerase: TRUGW13939_04666.
3) 3-Hydroxy-3-methyl-2-oxobutanoic acid => (R)-2,3-Dihydroxy-3-methylbutanoate. (R)-2,3-Dihydroxy-3-methylbutanoate + NADP+ <=> 3-Hydroxy-3-methyl-2-oxobutanoic acid + NADPH + H+ (R04440, EC 1.1.1.86). Catalysed by ketol-acid reductoisomerase: TRUGW13939_04666.
  Alternative to steps 2-3: (S)-2-Acetolactate => (R)-2,3-Dihydroxy-3-methylbutanoate. (R)-2,3-Dihydroxy-3-methylbutanoate + NADP+ <=> (S)-2-Acetolactate + NADPH + H+ (R04439, EC 1.1.1.86). Catalysed by ketol-acid reductoisomerase: TRUGW13939_04666.
4) (R)-2,3-Dihydroxy-3-methylbutanoate <=> 3-Methyl-2-oxobutanoic acid. (R)-2,3-Dihydroxy-3-methylbutanoate <=> 3-Methyl-2-oxobutanoic acid + H2O (R04441, EC 4.2.1.9). Catalysed by dihydroxy-acid dehydratase: TRUGW13939_00606, TRUGW13939_11319, TRUGW13939_11873.
5) 3-Methyl-2-oxobutanoic acid <=> L-Valine. L-Valine + 2-Oxoglutarate <=> 3-Methyl-2-oxobutanoic acid + L-Glutamate (R01214, EC 2.6.1.42). Catalysed by branched-chain amino acid aminotransferase: TRUGW13939_01034, TRUGW13939_01480, TRUGW13939_01564, TRUGW13939_03435, TRUGW13939_06183, TRUGW13939_10101, TRUGW13939_10103, TRUGW13939_10578.
6) New starting compound: 2-Oxobutanoate <=> (S)-2-Aceto-2-hydroxybutanoate. Pyruvate + 2-Oxobutanoate <=> (S)-2-Aceto-2-hydroxybutanoate + CO2 (R08648, EC 2.2.1.6). Catalysed by acetolactate synthase I/II/III large subunit: TRUGW13939_04376; acetolactate synthase I/III small subunit: TRUGW13939_03393.
7) (S)-2-Aceto-2-hydroxybutanoate <=> (R)-3-Hydroxy-3-methyl-2-oxopentanoate (R05069, EC 1.1.1.86). Catalysed by ketol-acid reductoisomerase: TRUGW13939_04666.
8) (R)-3-Hydroxy-3-methyl-2-oxopentanoate => (R)-2,3-Dihydroxy-3-methylpentanoate. (R)-2,3-Dihydroxy-3-methylpentanoate + NADP+ <=> (R)-3-Hydroxy-3-methyl-2-oxopentanoate + NADPH + H+ (R05068, EC 1.1.1.86). Catalysed by ketol-acid reductoisomerase: TRUGW13939_04666.
9) (R)-2,3-Dihydroxy-3-methylpentanoate <=> (S)-3-Methyl-2-oxopentanoic acid. (R)-2,3-Dihydroxy-3-methylpentanoate <=> (S)-3-Methyl-2-oxopentanoic acid + H2O (R05070, EC 4.2.1.9). Catalysed by dihydroxy-acid dehydratase: TRUGW13939_00606, TRUGW13939_11319, TRUGW13939_11873.
10) (S)-3-Methyl-2-oxopentanoic acid <=> L-Isoleucine. L-Isoleucine + 2-Oxoglutarate <=> (S)-3-Methyl-2-oxopentanoic acid + L-Glutamate (R02199, EC 2.6.1.42). Catalysed by branched-chain amino acid aminotransferase: TRUGW13939_01034, TRUGW13939_01480, TRUGW13939_01564, TRUGW13939_03435, TRUGW13939_06183, TRUGW13939_10101, TRUGW13939_10103, TRUGW13939_10578.

## Histidine biosynthesis, PRPP => histidine (module M00026, complete in this genome)
1) 5-Phospho-alpha-D-ribose 1-diphosphate <=> 1-(5-Phospho-D-ribosyl)-ATP. 1-(5-Phospho-D-ribosyl)-ATP + Diphosphate <=> ATP + 5-Phospho-alpha-D-ribose 1-diphosphate (R01071, EC 2.4.2.17). Catalysed by ATP phosphoribosyltransferase: TRUGW13939_01706.
2) 1-(5-Phospho-D-ribosyl)-ATP <=> Phosphoribosyl-AMP. 1-(5-Phospho-D-ribosyl)-ATP + H2O <=> Phosphoribosyl-AMP + Diphosphate (R04035, EC 3.6.1.31). Catalysed by phosphoribosyl-ATP pyrophosphohydrolase / phosphoribosyl-AMP cyclohydrolase / histidinol dehydrogenase: TRUGW13939_09022.
3) Phosphoribosyl-AMP <=> 5-(5-Phospho-D-ribosylaminoformimino)-1-(5-phosphoribosyl)-imidazole-4-carboxamide. Phosphoribosyl-AMP + H2O <=> 5-(5-Phospho-D-ribosylaminoformimino)-1-(5-phosphoribosyl)-imidazole-4-carboxamide (R04037, EC 3.5.4.19). Catalysed by phosphoribosyl-ATP pyrophosphohydrolase / phosphoribosyl-AMP cyclohydrolase / histidinol dehydrogenase: TRUGW13939_09022.
4) 5-(5-Phospho-D-ribosylaminoformimino)-1-(5-phosphoribosyl)-imidazole-4-carboxamide <=> N-(5'-Phospho-D-1'-ribulosylformimino)-5-amino-1-(5''-phospho-D-ribosyl)-4-imidazolecarboxamide (R04640, EC 5.3.1.16). Catalysed by phosphoribosylformimino-5-aminoimidazole carboxamide ribotide isomerase: TRUGW13939_08012.
5) N-(5'-Phospho-D-1'-ribulosylformimino)-5-amino-1-(5''-phospho-D-ribosyl)-4-imidazolecarboxamide <=> D-erythro-1-(Imidazol-4-yl)glycerol 3-phosphate. N-(5'-Phospho-D-1'-ribulosylformimino)-5-amino-1-(5''-phospho-D-ribosyl)-4-imidazolecarboxamide + L-Glutamine <=> D-erythro-1-(Imidazol-4-yl)glycerol 3-phosphate + 1-(5'-Phosphoribosyl)-5-amino-4-imidazolecarboxamide + L-Glutamate (R04558, EC 4.3.2.10). Catalysed by imidazole glycerol-phosphate synthase: TRUGW13939_06083.
6) D-erythro-1-(Imidazol-4-yl)glycerol 3-phosphate <=> 3-(Imidazol-4-yl)-2-oxopropyl phosphate. D-erythro-1-(Imidazol-4-yl)glycerol 3-phosphate <=> 3-(Imidazol-4-yl)-2-oxopropyl phosphate + H2O (R03457, EC 4.2.1.19). Catalysed by imidazoleglycerol-phosphate dehydratase: TRUGW13939_07171.
7) 3-(Imidazol-4-yl)-2-oxopropyl phosphate <=> L-Histidinol phosphate. L-Histidinol phosphate + 2-Oxoglutarate <=> 3-(Imidazol-4-yl)-2-oxopropyl phosphate + L-Glutamate (R03243, EC 2.6.1.9). Catalysed by histidinol-phosphate aminotransferase: TRUGW13939_08949.
8) L-Histidinol phosphate <=> L-Histidinol. L-Histidinol phosphate + H2O <=> L-Histidinol + Orthophosphate (R03013, EC 3.1.3.15). Catalysed by histidinol-phosphatase (PHP family): TRUGW13939_01935.
9) L-Histidinol <=> L-Histidinal. L-Histidinol + NAD+ <=> L-Histidinal + NADH + H+ (R03012, EC 1.1.1.23). Catalysed by phosphoribosyl-ATP pyrophosphohydrolase / phosphoribosyl-AMP cyclohydrolase / histidinol dehydrogenase: TRUGW13939_09022.
10) L-Histidinal <=> L-Histidine. L-Histidinal + H2O + NAD+ <=> L-Histidine + NADH + H+ (R01163, EC 1.1.1.23). Catalysed by phosphoribosyl-ATP pyrophosphohydrolase / phosphoribosyl-AMP cyclohydrolase / histidinol dehydrogenase: TRUGW13939_09022.

## Lysine biosynthesis, AAA pathway, 2-oxoglutarate => 2-aminoadipate => lysine (module M00030, complete in this genome)
1) 2-Oxoglutarate + Acetyl-CoA <=> (R)-2-Hydroxybutane-1,2,4-tricarboxylate. Acetyl-CoA + H2O + 2-Oxoglutarate <=> (R)-2-Hydroxybutane-1,2,4-tricarboxylate + CoA (R00271, EC 2.3.3.14). Catalysed by homocitrate synthase: TRUGW13939_02747.
2) (R)-2-Hydroxybutane-1,2,4-tricarboxylate <=> (Z)-But-1-ene-1,2,4-tricarboxylate. (R)-2-Hydroxybutane-1,2,4-tricarboxylate <=> (Z)-But-1-ene-1,2,4-tricarboxylate + H2O (R03444, EC 4.2.1.-). Catalysed by homoaconitase: TRUGW13939_03333.
3) (Z)-But-1-ene-1,2,4-tricarboxylate <=> Homoisocitrate. Homoisocitrate <=> (Z)-But-1-ene-1,2,4-tricarboxylate + H2O (R04371, EC 4.2.1.36). Catalysed by homoaconitate hydratase: TRUGW13939_08882.
4) Homoisocitrate <=> 2-Oxoadipate. Homoisocitrate + NAD+ <=> 2-Oxoadipate + CO2 + NADH + H+ (R01934, EC 1.1.1.87). Catalysed by homoisocitrate dehydrogenase: TRUGW13939_00840.
5) 2-Oxoadipate <=> L-2-Aminoadipate. L-2-Aminoadipate + 2-Oxoglutarate <=> 2-Oxoadipate + L-Glutamate (R01939, EC 2.6.1.39). Catalysed by aromatic amino acid aminotransferase I / 2-aminoadipate transaminase: TRUGW13939_05336, TRUGW13939_11796.
6) L-2-Aminoadipate <=> L-2-Aminoadipate adenylate. L-2-Aminoadipate + ATP <=> L-2-Aminoadipate adenylate + Diphosphate (R03098, EC 1.2.1.95). Catalysed by L-2-aminoadipate reductase: TRUGW13939_04324.
7) L-2-Aminoadipate adenylate <=> alpha-Aminoadipoyl-S-acyl enzyme. L-2-Aminoadipate adenylate + Holo-Lys2 <=> alpha-Aminoadipoyl-S-acyl enzyme + AMP (R04863, EC 1.2.1.95). Catalysed by L-2-aminoadipate reductase: TRUGW13939_04324.
8) alpha-Aminoadipoyl-S-acyl enzyme <=> L-2-Aminoadipate 6-semialdehyde. alpha-Aminoadipoyl-S-acyl enzyme + NADPH + H+ <=> L-2-Aminoadipate 6-semialdehyde + Holo-Lys2 + NADP+ (R04390, EC 1.2.1.95). Catalysed by L-2-aminoadipate reductase: TRUGW13939_04324.
9) L-2-Aminoadipate 6-semialdehyde <=> N6-(L-1,3-Dicarboxypropyl)-L-lysine. N6-(L-1,3-Dicarboxypropyl)-L-lysine + NADP+ + H2O <=> L-Glutamate + L-2-Aminoadipate 6-semialdehyde + NADPH + H+ (R02315, EC 1.5.1.10). Catalysed by saccharopine dehydrogenase (NADP+, L-glutamate forming): TRUGW13939_02837.
10) N6-(L-1,3-Dicarboxypropyl)-L-lysine <=> L-Lysine. N6-(L-1,3-Dicarboxypropyl)-L-lysine + NAD+ + H2O <=> L-Lysine + 2-Oxoglutarate + NADH + H+ (R00715, EC 1.5.1.7). Catalysed by saccharopine dehydrogenase (NAD+, L-lysine forming): TRUGW13939_04035.

## Glycolysis (Embden-Meyerhof pathway), glucose => pyruvate (module M00001, complete in this genome)
1) alpha-D-Glucose <=> alpha-D-Glucose 6-phosphate. ATP + alpha-D-Glucose <=> ADP + alpha-D-Glucose 6-phosphate (R01786, EC 2.7.1.1). Catalysed by hexokinase: TRUGW13939_04147, TRUGW13939_05613, TRUGW13939_06046, TRUGW13939_09597.
2) alpha-D-Glucose 6-phosphate <=> D-Fructose 6-phosphate. Reaction R13199 (TRUGW13939_01874), as in step 9 of module M00004.
3) D-Fructose 6-phosphate <=> D-Fructose 1,6-bisphosphate. ATP + D-Fructose 6-phosphate <=> ADP + D-Fructose 1,6-bisphosphate (R00756, EC 2.7.1.11). Catalysed by 6-phosphofructokinase 1: TRUGW13939_07397.
4) D-Fructose 1,6-bisphosphate <=> Glycerone phosphate + D-Glyceraldehyde 3-phosphate (R01068, EC 4.1.2.13). Catalysed by fructose-bisphosphate aldolase, class II: TRUGW13939_04041, TRUGW13939_06750.
5) Glycerone phosphate <=> D-Glyceraldehyde 3-phosphate. D-Glyceraldehyde 3-phosphate <=> Glycerone phosphate (R01015, EC 5.3.1.1). Catalysed by triosephosphate isomerase (TIM): TRUGW13939_05460, TRUGW13939_07775.
6) D-Glyceraldehyde 3-phosphate <=> 3-Phospho-D-glyceroyl phosphate. D-Glyceraldehyde 3-phosphate + Orthophosphate + NAD+ <=> 3-Phospho-D-glyceroyl phosphate + NADH + H+ (R01061, EC 1.2.1.12). Catalysed by glyceraldehyde 3-phosphate dehydrogenase (phosphorylating): TRUGW13939_02637.
7) 3-Phospho-D-glyceroyl phosphate <=> 3-Phospho-D-glycerate. ATP + 3-Phospho-D-glycerate <=> ADP + 3-Phospho-D-glyceroyl phosphate (R01512, EC 2.7.2.3). Catalysed by phosphoglycerate kinase: TRUGW13939_03138.
8) 3-Phospho-D-glycerate <=> 2-Phospho-D-glycerate. 2-Phospho-D-glycerate <=> 3-Phospho-D-glycerate (R01518, EC 5.4.2.12). Catalysed by 2,3-bisphosphoglycerate-independent phosphoglycerate mutase: TRUGW13939_03623.
9) 2-Phospho-D-glycerate <=> Phosphoenolpyruvate. 2-Phospho-D-glycerate <=> Phosphoenolpyruvate + H2O (R00658, EC 4.2.1.11). Catalysed by enolase 1/2/3: TRUGW13939_09816, TRUGW13939_10510.
10) Phosphoenolpyruvate <=> Pyruvate. ATP + Pyruvate <=> ADP + Phosphoenolpyruvate (R00200, EC 2.7.1.40). Catalysed by pyruvate kinase: TRUGW13939_00849.

## Leucine degradation, leucine => acetoacetate + acetyl-CoA (module M00036, complete in this genome)
1) L-Leucine <=> 4-Methyl-2-oxopentanoate. L-Leucine + 2-Oxoglutarate <=> 4-Methyl-2-oxopentanoate + L-Glutamate (R01090, EC 2.6.1.42). Catalysed by branched-chain amino acid aminotransferase: TRUGW13939_01034, TRUGW13939_01480, TRUGW13939_01564, TRUGW13939_03435, TRUGW13939_06183, TRUGW13939_10101, TRUGW13939_10103, TRUGW13939_10578.
2) 4-Methyl-2-oxopentanoate + Enzyme N6-(lipoyl)lysine => [Dihydrolipoyllysine-residue (2-methylpropanoyl)transferase] S-(3-methylbutanoyl)dihydrolipoyllysine. 4-Methyl-2-oxopentanoate + Thiamin diphosphate <=> 3-Methyl-1-hydroxybutyl-ThPP + CO2 (R07601, EC 1.2.4.4). Catalysed by 2-oxoisovalerate dehydrogenase E1 component subunit alpha: TRUGW13939_06530; 2-oxoisovalerate dehydrogenase E1 component subunit beta: TRUGW13939_05724. Then: 3-Methyl-1-hydroxybutyl-ThPP + Enzyme N6-(lipoyl)lysine <=> [Dihydrolipoyllysine-residue (2-methylpropanoyl)transferase] S-(3-methylbutanoyl)dihydrolipoyllysine + Thiamin diphosphate (R07602, EC 1.2.4.4). Catalysed by 2-oxoisovalerate dehydrogenase E1 component subunit alpha: TRUGW13939_06530; 2-oxoisovalerate dehydrogenase E1 component subunit beta: TRUGW13939_05724.
3) [Dihydrolipoyllysine-residue (2-methylpropanoyl)transferase] S-(3-methylbutanoyl)dihydrolipoyllysine <=> 3-Methylbutanoyl-CoA + Enzyme N6-(dihydrolipoyl)lysine. 3-Methylbutanoyl-CoA + Enzyme N6-(dihydrolipoyl)lysine <=> CoA + [Dihydrolipoyllysine-residue (2-methylpropanoyl)transferase] S-(3-methylbutanoyl)dihydrolipoyllysine (R04097, EC 2.3.1.168). Catalysed by 2-oxoisovalerate dehydrogenase E2 component (dihydrolipoyl transacylase): TRUGW13939_02908.
4) Enzyme N6-(dihydrolipoyl)lysine <=> Enzyme N6-(lipoyl)lysine. Enzyme N6-(dihydrolipoyl)lysine + NAD+ <=> Enzyme N6-(lipoyl)lysine + NADH + H+ (R07618, EC 1.8.1.4). Catalysed by dihydrolipoyl dehydrogenase: TRUGW13939_01820.
5) From the product of step 3: 3-Methylbutanoyl-CoA <=> 3-Methylcrotonyl-CoA. 3-Methylbutanoyl-CoA + FAD <=> 3-Methylcrotonyl-CoA + FADH2 (R04095, EC 1.3.8.4, 1.3.8.7). Catalysed by acyl-CoA dehydrogenase: TRUGW13939_06437, TRUGW13939_08065, TRUGW13939_09900; isovaleryl-CoA dehydrogenase: TRUGW13939_10624.
6) 3-Methylcrotonyl-CoA <=> 3-Methylglutaconyl-CoA. ATP + 3-Methylcrotonyl-CoA + HCO3- <=> ADP + Orthophosphate + 3-Methylglutaconyl-CoA (R04138, EC 6.4.1.4). Catalysed by 3-methylcrotonyl-CoA carboxylase alpha subunit: TRUGW13939_10623; 3-methylcrotonyl-CoA carboxylase beta subunit: TRUGW13939_10629.
7) 3-Methylglutaconyl-CoA <=> (S)-3-Hydroxy-3-methylglutaryl-CoA. (S)-3-Hydroxy-3-methylglutaryl-CoA <=> 3-Methylglutaconyl-CoA + H2O (R02085, EC 4.2.1.18). Catalysed by methylglutaconyl-CoA hydratase: TRUGW13939_03908.
